One subsystem of Path2Models BMID000000142063, a genome-scale metabolic model of Campylobacter jejuni subsp. jejuni PT14: 18 reactions and 16 genes.
The model assigns no subsystems; reactions are grouped by the KEGG pathway of their KEGG reaction, so a group may be only a fragment of its pathway. Arrows are two-way because the pipeline did not curate directions.

- ATP + L-aspartate(1-) <-> 4-phosphonato-L-aspartic acid(2-) + ADP in the intracellular. ATP:L-aspartate 4-phosphotransferase (EC 2.7.2.4), encoded by A911_02840. KEGG R00480.
- H(+) + 4-phosphonato-L-aspartic acid(2-) + NADPH <-> L-aspartate 4-semialdehyde + NADP(+) + phosphate in the intracellular. L-Aspartate-4-semialdehyde:NADP+ oxidoreductase (phosphorylating) (EC 1.2.1.11), encoded by A911_04940. KEGG R02291.
- H(+) + NADH(2-) + L-aspartate 4-semialdehyde <-> L-homoserine zwitterion + NAD(+) in the intracellular. L-Homoserine:NAD+ oxidoreductase (EC 1.1.1.3), encoded by A911_00720. KEGG R01773.
- H(+) + O-phosphonato-L-homoserine(2-) + ADP <-> ATP + L-homoserine zwitterion in the intracellular. ATP:L-homoserine O-phosphotransferase (EC 2.7.1.39), encoded by A911_00645. KEGG R01771.
- H(+) + L-aspartate 4-semialdehyde + NADPH <-> L-homoserine zwitterion + NADP(+) in the intracellular. L-homoserine:NADP+ oxidoreductase (EC 1.1.1.3), encoded by A911_00720. KEGG R01775.
- H(+) + NADH(2-) + 3-phospho-hydroxypyruvate <-> 3-phospho-D-glycerate + NAD(+) in the intracellular. 3-Phospho-D-glycerate:NAD+ 2-oxidoreductase (EC 1.1.1.95), encoded by A911_04305. KEGG R01513.
- 3-phospho-D-glycerate <-> 2-phospho-D-glycerate in the intracellular. 2-Phospho-D-glycerate 2,3-phosphomutase (EC 5.4.2.1, 5.4.2.4), encoded by A911_02115. KEGG R01518.
- 2-oxoglutarate + O-phospho-L-serine <-> 3-phospho-hydroxypyruvate + L-glutamate in the intracellular. 3-Phosphoserine:2-oxoglutarate aminotransferase (EC 2.6.1.52), encoded by A911_01575. KEGG R04173.
- H2O + O-phospho-L-serine <-> L-serine + phosphate in the intracellular. O-phospho-L-serine phosphohydrolase (EC 3.1.3.2, 3.1.3.26, 3.1.3.3, 3.1.3.8), encoded by A911_01360. KEGG R00582.
- (6R)-5,10-methylenetetrahydrofolate + H2O + glycine <-> L-serine + (6S)-5,6,7,8-tetrahydrofolate in the intracellular. 5,10-Methylenetetrahydrofolate:glycine hydroxymethyltransferase (EC 2.1.2.1), encoded by A911_01955. KEGG R00945.
- NH4(+) + pyruvate <-> L-serine in the intracellular. L-serine ammonia-lyase (EC 4.2.1.13, 4.3.1.15, 4.3.1.17, 4.3.1.19), encoded by A911_07820 or A911_04015. KEGG R00220.
- H(+) + CMP + 3-sn-phosphatidyl-L-serine <-> a CDP-diacylglycerol + L-serine in the intracellular. CDP-diacylglycerol:L-serine 3-phosphatidyltransferase (EC 2.7.8.8), encoded by A911_05395. KEGG R01800.
- H2O + D-glyceraldehyde 3-phosphate + L-tryptophan zwitterion <-> L-serine + (1S,2R)-1-C-(indol-3-yl)glycerol 3-phosphate(2-) in the intracellular. L-serine hydro-lyase [adding 1-C-(indol-3-yl)glycerol 3-phosphate; L-tryptophan and glyceraldehyde-3-phosphate-forming] (EC 4.2.1.20), encoded by A911_01685 or A911_01690. KEGG R02722.
- L-serine + glyoxylate <-> glycine + 3-hydroxypyruvate in the intracellular. L-Serine:glyoxylate aminotransferase (EC 2.6.1.45), encoded by A911_01955. KEGG R00588.
- NH4(+) + dihydrolipoylprotein + (6R)-5,10-methylenetetrahydrofolate <-> (6S)-5,6,7,8-tetrahydrofolate + S(8)-aminomethyldihydrolipoylprotein in the intracellular. S-aminomethyldihydrolipoylprotein:(6S)-tetrahydrofolate aminomethyltransferase (ammonia-forming) (EC 2.1.2.10), encoded by A911_01955. KEGG R04125.
- NH4(+) + 2-oxobutanoate <-> L-threonine zwitterion in the intracellular. L-threonine ammonia-lyase (2-oxobutanoate-forming) (EC 4.3.1.19), encoded by A911_04015. KEGG R00996.
- O-phosphonato-L-homoserine(2-) + H2O <-> L-threonine zwitterion + phosphate in the intracellular. O-phospho-L-homoserine phosphate-lyase (adding water;L-threonine-forming) (EC 4.2.3.1, 4.2.99.2), encoded by A911_03940. KEGG R01466.
- homocysteine zwitterion + betaine <-> N,N-dimethylglycine zwitterion + L-methionine zwitterion in the intracellular. Trimethylaminoacetate:L-homosysteine S-methyltransferase (EC 2.1.1.5), encoded by A911_05825. KEGG R02821.

Subsystem: Glycine, serine and threonine metabolism